Lipid Metabolism in an organism or community that the file does not name
Subsystem of SRR9220697.asm1 (Gibbons-Lab/2021_microbiome_course_data), a genome-scale metabolic model of an organism or community that the file does not name. It holds 9 reactions and 7 genes.
The model file names no subsystems; reactions are grouped by the subsystem or pathway that their identifiers have in BiGG, VMH, KEGG or MetaCyc, so a group may be only a fragment of its pathway.

1. 2-methylpropanoyl-CoA enzyme N6-dihydrolipoyllysine (AT_MBD2)
   Dihydrolipoamide + Isobutyryl-CoA <-> S-(2-Methylpropanoyl)-dihydrolipoamide + CoA + H+  (cytosol)

2. BKDA2
   3-Methyl-2-oxobutanoate + Lipoamide -> S-(2-Methylpropanoyl)-dihydrolipoamide + CO2  (cytosol)
   Genes: k141_31_55 and k141_31_56

3. Glycerate kinase (GLYCK_1)
   ATP + (R)-Glycerate -> 3-Phospho-D-glycerate + ADP + H+  (cytosol)
   Genes: k141_25_147

4. Glycerophosphodiester phosphodiesterase (Glycerophosphocholine) (GPDDA1_1)
   Sn-Glycero-3-phosphocholine + H2O -> Choline + Glycerol 3-phosphate + H+  (extracellular space)
   Genes: k141_48_485 or k141_64_10

5. Glycerophosphodiester phosphodiesterase (Glycerophosphoethanolamine) (GPDDA2_1)
   Glycerophosphoglycerol + H2O -> Glycerol 3-phosphate + Glycerol + H+  (extracellular space)
   Genes: k141_48_485 or k141_64_10

6. Glycerophosphodiester phosphodiesterase (Glycerophosphoserine) (GPDDA3_1)
   Glycerophosphoserine + H2O -> Glycerol 3-phosphate + H+ + L-Serine  (extracellular space)
   Genes: k141_48_485 or k141_64_10

7. Glycerophosphodiester phosphodiesterase (Glycerophosphoglycerol) (GPDDA4_1)
   Glycerophosphoglycerol [extracellular space] + H2O [cytosol] -> Glycerol 3-phosphate [cytosol] + Glycerol [cytosol] + H+ [cytosol]
   Genes: k141_48_485 or k141_64_10

8. Glycerol kinase (reversible) (GLYK1)
   ATP + Glycerol -> ADP + Glycerol 3-phosphate + H+  (cytosol)
   Genes: k141_5_69

9. NAD diphosphatase, peroxisomal (NADDPp_1)
   H2O + NAD+ <-> AMP + NMN + 2 H+  (cytosol)
   Genes: k141_28_119